One subsystem of universe_bacteria (cdanielmachado/carveme), a genome-scale metabolic model of an organism or community that the file does not name: 23 reactions.
The model file names no subsystems; reactions are grouped by the subsystem or pathway that their identifiers have in BiGG, VMH, KEGG or MetaCyc, so a group may be only a fragment of its pathway.

reaction | equation | compartment | EC | gene rule | PMID
DGTP:pyruvate 2-O-phosphotransferase, cytosol | DGDP + H+ + Phosphoenolpyruvate -> DGTP + Pyruvate | cytosol | 2.7.1.40 | - | -
Allantoin transport in via proton symport | Allantoin [extracellular space] + H+ [extracellular space] -> Allantoin [cytosol] + H+ [cytosol] | several | - | - | -
ANTDR | ATP + Reduced FMN -> DATP + FMN C17H19N4O9P + H2O | cytosol | - | - | -
AP3S | ADP + ATP + 4 H+ -> P1,P3-Bis(5-adenosyl) triphosphate + Diphosphate | cytosol | - | - | -
TPHAP | H2O + P1,P3-Bis(5-adenosyl) triphosphate -> ADP + AMP + 5 H+ | cytosol | - | - | -
ATAH_1 | Allantoate + H2O <-> (-)-Ureidoglycolate + Urea | cytosol | - | - | -
Deoxyadenosine kinase | ATP + Deoxyadenosine -> ADP + DAMP + H+ | cytosol | 2.7.1.145, 2.7.1.74, 2.7.1.76 | - | -
Deoxyguanosine kinase | ATP + Deoxyguanosine -> ADP + DGMP + H+ | cytosol | 2.7.1.113, 2.7.1.145, 2.7.1.74 | - | -
GDPDPKE | ATP + GTP + 6 H+ -> AMP + PppGpp | cytosol | - | - | -
GDTPR | H2O + PppGpp -> 8 H+ + Phosphate + Guanosine 3',5'-bis(diphosphate) | cytosol | - | - | -
PPGPPDPE | H2O + PppGpp -> GTP + 7 H+ + Diphosphate | cytosol | - | - | -
Ribosylpyrimidine nucleosidase | Guanosine + H2O -> Guanine + D-Ribose | cytosol | 3.2.2.1, 3.2.2.8 | - | -
Nucleoside diphosphate kinase  ATPIDP | ATP + IDP <-> ADP + ITP | cytosol | 2.7.4.6 | - | -
R1PI | 2-Deoxy-D-ribose 1-phosphate + 2 H+ <-> 2-deoxy-alpha-D-ribose 1-phosphate | cytosol | - | - | -
RNTR2_2 | Reduced FMN + GTP -> DGTP + FMN C17H19N4O9P + H2O | cytosol | - | - | -
THIH | Reduced thioredoxin -> 2 H+ + Oxidized thioredoxin | cytosol | - | - | -
XAH | H2O + Xanthine -> 4-ureido-5-imidazole carboxylate | cytosol | - | - | -
UI45AH | H2O + H+ + 4-ureido-5-imidazole carboxylate -> 4-amino-5-imidazole carboxylate + CO2 + Ammonium | cytosol | - | - | -
UI45DC | 4-amino-5-imidazole carboxylate -> 4-aminoimidazole + CO2 | cytosol | - | - | -
AI4AH | 4-aminoimidazole + H2O + H+ -> 4-imidazolone + Ammonium | cytosol | - | - | -
IM4A | H2O + 4-imidazolone -> Formimino-glycine | cytosol | - | - | -
FTHFGFT | Formimino-glycine + 5,6,7,8-Tetrahydrofolate -> 5-Formiminotetrahydrofolate + Glycine | cytosol | - | - | -
DATP:pyruvate O2-phosphotransferase Purine metabolism EC:2.7.1.40 | DADP + H+ + Phosphoenolpyruvate -> DATP + Pyruvate | cytosol | 2.7.1.40 | - | -

Subsystem: Purine metabolism